Riboflavin metabolism - Acetobacter pasteurianus IFO 3283-01
KEGG pathway apt00740
Organism: Acetobacter pasteurianus IFO 3283-01 (Prokaryotes > Bacteria > Alphaproteobacteria > Acetobacter)
Derived from the reference map by orthology, which does not show that the pathway is active here.
Class: Metabolism > Metabolism of cofactors and vitamins

Riboflavin biosynthesis, plants and bacteria, GTP => riboflavin/FMN/FAD (module M00125, partly present):
(1) GTP => 2,5-Diamino-6-(5-phospho-D-ribosylamino)pyrimidin-4(3H)-one. GTP + 4 H2O <=> Formate + 2,5-Diamino-6-(5-phospho-D-ribosylamino)pyrimidin-4(3H)-one + 2 Orthophosphate (R00425, EC 3.5.4.25). Catalysed by 3,4-dihydroxy 2-butanone 4-phosphate synthase / GTP cyclohydrolase II: APA01_18560.
(2) 2,5-Diamino-6-(5-phospho-D-ribosylamino)pyrimidin-4(3H)-one => 5-Amino-6-(5'-phosphoribosylamino)uracil. 2,5-Diamino-6-(5-phospho-D-ribosylamino)pyrimidin-4(3H)-one + H2O <=> 5-Amino-6-(5'-phosphoribosylamino)uracil + Ammonia (R03459, EC 3.5.4.26). Catalysed by diaminohydroxyphosphoribosylaminopyrimidine deaminase / 5-amino-6-(5-phosphoribosylamino)uracil reductase: ribD (APA01_18580).
(3) 5-Amino-6-(5'-phosphoribosylamino)uracil => 5-Amino-6-(5'-phospho-D-ribitylamino)uracil. 5-Amino-6-(5'-phospho-D-ribitylamino)uracil + NADP+ <=> 5-Amino-6-(5'-phosphoribosylamino)uracil + NADPH + H+ (R03458, EC 1.1.1.193). Catalysed by diaminohydroxyphosphoribosylaminopyrimidine deaminase / 5-amino-6-(5-phosphoribosylamino)uracil reductase: ribD.
(4) 5-Amino-6-(5'-phospho-D-ribitylamino)uracil => 5-Amino-6-(1-D-ribitylamino)uracil. Reaction R07280. No gene is listed for this step.
(5) New starting compound: D-Ribulose 5-phosphate => L-3,4-Dihydroxybutan-2-one 4-phosphate. D-Ribulose 5-phosphate <=> L-3,4-Dihydroxybutan-2-one 4-phosphate + Formate (R07281, EC 4.1.99.12). Catalysed by 3,4-dihydroxy 2-butanone 4-phosphate synthase / GTP cyclohydrolase II: APA01_18560.
(6) 5-Amino-6-(1-D-ribitylamino)uracil + L-3,4-Dihydroxybutan-2-one 4-phosphate => 6,7-Dimethyl-8-(D-ribityl)lumazine. 5-Amino-6-(1-D-ribitylamino)uracil + L-3,4-Dihydroxybutan-2-one 4-phosphate <=> 6,7-Dimethyl-8-(D-ribityl)lumazine + 2 H2O + Orthophosphate (R04457, EC 2.5.1.78). Catalysed by 6,7-dimethyl-8-ribityllumazine synthase: APA01_18550.
(7) 6,7-Dimethyl-8-(D-ribityl)lumazine => Riboflavin. 2 6,7-Dimethyl-8-(D-ribityl)lumazine <=> Riboflavin + 5-Amino-6-(1-D-ribitylamino)uracil (R00066, EC 2.5.1.9). Catalysed by riboflavin synthase: APA01_18570.
(8) Riboflavin => FMN. ATP + Riboflavin <=> ADP + FMN (R00549, EC 2.7.1.26). Catalysed by riboflavin kinase / FMN adenylyltransferase: ribF (APA01_07370).
(9) FMN => FAD. ATP + FMN <=> Diphosphate + FAD (R00161, EC 2.7.7.2). Catalysed by riboflavin kinase / FMN adenylyltransferase: ribF.

Further reactions:
  FMN => Riboflavin. FMN + H2O <=> Riboflavin + Orthophosphate (R00548, EC 3.1.3.2). Catalysed by 4-phytase / acid phosphatase: APA01_03230; acid phosphatase (class A): APA01_15150.
  Reduced FMN => Dimethylbenzimidazole. Reduced FMN + Oxygen <=> Dimethylbenzimidazole + D-Erythrose 4-phosphate + H2O (R09083, EC 1.13.11.79). Catalysed by 5,6-dimethylbenzimidazole synthase: APA01_22470.
